One subsystem of AGORA2 Cutibacterium acnes HL005PA2, a genome-scale metabolic model of Cutibacterium acnes HL005PA2, version 2.01: 18 reactions and 5 genes.

- L-alanyl-L-aspartate + H2O ⇌ L-alanine + L-aspartate in the cytosol. Hydrolysis of L-alanyl-L-aspartate (EC 3.4.11.23), encoded by (HMPREF9595_RS01015 or HMPREF9595_RS03815) or HMPREF9595_RS03960 or (HMPREF9595_RS10190 or HMPREF9595_RS10195) or (HMPREF9595_RS10190 or HMPREF9595_RS10195).
- L-alanyl-L-glutamine + H2O ⇌ L-alanine + L-glutamine in the cytosol. Hydrolysis of L-alanyl-L-glutamine (EC 3.4.11.23), encoded by (HMPREF9595_RS03815 or HMPREF9595_RS01015) or HMPREF9595_RS03960 or (HMPREF9595_RS10195 or HMPREF9595_RS10190) or (HMPREF9595_RS10190 or HMPREF9595_RS10195).
- L-alanyl-L-glutamate + H2O ⇌ L-alanine + L-glutamate in the cytosol. Hydrolysis of L-alanyl-L-glutamate (EC 3.4.11.23), encoded by (HMPREF9595_RS03815 or HMPREF9595_RS01015) or HMPREF9595_RS03960 or (HMPREF9595_RS10190 or HMPREF9595_RS10195) or (HMPREF9595_RS10195 or HMPREF9595_RS10190).
- L-alanylglycine + H2O ⇌ L-alanine + Glycine in the cytosol. Hydrolysis of L-alanylglycine (EC 3.4.11.23), encoded by (HMPREF9595_RS01015 or HMPREF9595_RS03815) or HMPREF9595_RS03960 or (HMPREF9595_RS10195 or HMPREF9595_RS10190) or (HMPREF9595_RS10195 or HMPREF9595_RS10190).
- L-alanyl-L-histidine + H2O ⇌ L-alanine + L-histidine in the cytosol. Hydrolysis of L-alanyl-L-histidine (EC 3.4.11.23), encoded by (HMPREF9595_RS01015 or HMPREF9595_RS03815) or HMPREF9595_RS03960 or (HMPREF9595_RS10195 or HMPREF9595_RS10190) or (HMPREF9595_RS10195 or HMPREF9595_RS10190).
- L-alanyl-L-leucine + H2O ⇌ L-alanine + L-leucine in the cytosol. Hydrolysis of L-alanyl-L-leucine (EC 3.4.11.23), encoded by (HMPREF9595_RS01015 or HMPREF9595_RS03815) or HMPREF9595_RS03960 or (HMPREF9595_RS10195 or HMPREF9595_RS10190) or (HMPREF9595_RS10190 or HMPREF9595_RS10195).
- L-alanyl-L-threonine + H2O ⇌ L-alanine + L-threonine in the cytosol. Hydrolysis of L-alanyl-L-threonine (EC 3.4.11.23), encoded by (HMPREF9595_RS01015 or HMPREF9595_RS03815) or HMPREF9595_RS03960 or (HMPREF9595_RS10190 or HMPREF9595_RS10195) or (HMPREF9595_RS10195 or HMPREF9595_RS10190).
- H2O + L-methionyl-L-alanine ⇌ L-alanine + L-methionine in the cytosol. Hydrolysis of L-methionyl-L-alanine (EC 3.4.11.23), encoded by (HMPREF9595_RS01015 or HMPREF9595_RS03815) or HMPREF9595_RS03960 or (HMPREF9595_RS10195 or HMPREF9595_RS10190) or (HMPREF9595_RS10195 or HMPREF9595_RS10190).
- Glycyl-L-methionine + H2O ⇌ Glycine + L-methionine in the cytosol. Hydrolysis of Glycyl-L-methionine (EC 3.4.11.23), encoded by (HMPREF9595_RS01015 or HMPREF9595_RS03815) or HMPREF9595_RS03960 or (HMPREF9595_RS10190 or HMPREF9595_RS10195) or (HMPREF9595_RS10195 or HMPREF9595_RS10190).
- Glycyl-L-asparagine + H2O ⇌ L-asparagine + Glycine in the cytosol. Hydrolysis of Glycyl-L-asparagine (EC 3.4.11.23), encoded by (HMPREF9595_RS01015 or HMPREF9595_RS03815) or HMPREF9595_RS03960 or (HMPREF9595_RS10190 or HMPREF9595_RS10195) or (HMPREF9595_RS10195 or HMPREF9595_RS10190).
- Glycyl-L-aspartate + H2O ⇌ L-aspartate + Glycine in the cytosol. Hydrolysis of Glycyl-L-aspartate (EC 3.4.11.23), encoded by (HMPREF9595_RS01015 or HMPREF9595_RS03815) or HMPREF9595_RS03960 or (HMPREF9595_RS10190 or HMPREF9595_RS10195) or (HMPREF9595_RS10190 or HMPREF9595_RS10195).
- Glycyl-L-glutamine + H2O ⇌ L-glutamine + Glycine in the cytosol. Hydrolysis of Glycyl-L-glutamine (EC 3.4.11.23), encoded by (HMPREF9595_RS01015 or HMPREF9595_RS03815) or HMPREF9595_RS03960 or (HMPREF9595_RS10190 or HMPREF9595_RS10195) or (HMPREF9595_RS10190 or HMPREF9595_RS10195).
- Glycyl-L-glutamate + H2O ⇌ L-glutamate + Glycine in the cytosol. Hydrolysis of Glycyl-L-glutamate (EC 3.4.11.23), encoded by (HMPREF9595_RS01015 or HMPREF9595_RS03815) or HMPREF9595_RS03960 or (HMPREF9595_RS10195 or HMPREF9595_RS10190) or (HMPREF9595_RS10195 or HMPREF9595_RS10190).
- Glycylleucine + H2O ⇌ Glycine + L-leucine in the cytosol. Hydrolysis of Glycylleucine (EC 3.4.11.2), encoded by (HMPREF9595_RS01015 or HMPREF9595_RS03815) or HMPREF9595_RS03960 or (HMPREF9595_RS10190 or HMPREF9595_RS10195) or (HMPREF9595_RS10195 or HMPREF9595_RS10190).
- Glycylphenylalanine + H2O ⇌ Glycine + L-phenylalanine in the cytosol. Hydrolysis of Glycylphenylalanine (EC 3.4.11.2), encoded by (HMPREF9595_RS01015 or HMPREF9595_RS03815) or HMPREF9595_RS03960 or (HMPREF9595_RS10195 or HMPREF9595_RS10190) or (HMPREF9595_RS10195 or HMPREF9595_RS10190).
- Glycylproline + H2O ⇌ Glycine + L-proline in the cytosol. Hydrolysis of Prolylglycine (EC 3.4.13.18), encoded by (HMPREF9595_RS01015 or HMPREF9595_RS03815) or HMPREF9595_RS03960 or (HMPREF9595_RS10195 or HMPREF9595_RS10190) or (HMPREF9595_RS10190 or HMPREF9595_RS10195).
- Glycyl-L-tyrosine + H2O ⇌ Glycine + L-tyrosine in the cytosol. Hydrolysis of Glycyl-L-tyrosine (EC 3.4.11.23), encoded by (HMPREF9595_RS01015 or HMPREF9595_RS03815) or HMPREF9595_RS03960 or (HMPREF9595_RS10195 or HMPREF9595_RS10190) or (HMPREF9595_RS10195 or HMPREF9595_RS10190).
- Gly-Cys + H2O → L-cysteine + Glycine in the cytosol. Gly-Cys aminopeptidase, encoded by (HMPREF9595_RS01015 or HMPREF9595_RS03815) or HMPREF9595_RS03960 or (HMPREF9595_RS10195 or HMPREF9595_RS10190) or (HMPREF9595_RS10190 or HMPREF9595_RS10195).

Genes: HMPREF9595_RS01015, HMPREF9595_RS03815, HMPREF9595_RS03960, HMPREF9595_RS10190, HMPREF9595_RS10195

Subsystem: Peptide metabolism